Terpenoid backbone biosynthesis in Neisseria gonorrhoeae TCDC-NG08107
Subsystem of 940296.3 (emmamglass/PATHGENN), a genome-scale metabolic model of Neisseria gonorrhoeae TCDC-NG08107. It holds 12 reactions and 11 genes.
The model file names no subsystems; reactions are grouped by the subsystem or pathway that their identifiers have in BiGG, VMH, KEGG or MetaCyc, so a group may be only a fragment of its pathway.
Gene identifiers with a prefix, such as ngk:NGK_0610, appear to be sequence matches in KEGG and can belong to other species.

- 4--cytidine5-diphospho-2-C-methyl-D-erythritol + ATP <-> 2-phospho-4--cytidine5-diphospho-2-C-methyl-D-erythritol + ADP + H+ in the cytosol. Cdp-Me Kinase (EC 2.7.1.148), encoded by ngk:NGK_0610.
- 2-C-methyl-D-erythritol2-4-cyclodiphosphate + CMP -> 2-phospho-4--cytidine5-diphospho-2-C-methyl-D-erythritol in the cytosol. 2-C-methyl-D-erythritol 2,4-cyclodiphosphate synthase (EC 4.6.1.12), encoded by ngk:NGK_0825.
- 2 H+ + 2-C-methyl-D-erythritol2-4-cyclodiphosphate + 2 Reducedferredoxin <-> 1-Hydroxy-2-methyl-2-butenyl 4-diphosphate + H2O + 2 Oxidizedferredoxin in the cytosol. (E)-4-hydroxy-3-methylbut-2-en-1-yl-diphosphate:oxidized ferredoxin (EC 1.17.7.1), encoded by ngo:NGO0594.
- NADH + H+ + 1-Hydroxy-2-methyl-2-butenyl 4-diphosphate -> H2O + NAD + DMAPP in the cytosol. (E)-4-hydroxy-3-methylbut-2-en-1-yl diphosphate reductase (EC 1.17.1.2), encoded by sth:STH1670 or ngo:NGO0072.
- Isopentenyldiphosphate <-> DMAPP in the cytosol. Isopentenylpyrophosphate Isomerase (EC 5.3.3.2), encoded by dcb:C3Y92_08365.
- Isopentenyldiphosphate + DMAPP -> PPi + H+ + Geranyldiphosphate in the cytosol. (2E,6E)-farnesyl diphosphate synthetase (EC 2.5.1.1), encoded by ngk:NGK_2134.
- Geranyldiphosphate + Isopentenyldiphosphate -> PPi + H+ + Farnesyldiphosphate in the cytosol. (2E,6E)-farnesyl diphosphate synthase (EC 2.5.1.10), encoded by ngk:NGK_2134.
- Farnesyldiphosphate + 5 Isopentenyldiphosphate -> Farnesylfarnesylgeraniol + 5 PPi + 5 H+ in the cytosol. (2E,6E)-Farnesyl-Diphosphate:Isopentenyl-Diphosphate Farnesyltranstransferase (Adding 5 Isopentenyl Units) (EC 2.5.1.90), encoded by ngo:NGO1675.
- NADPH + H+ + 1-Hydroxy-2-methyl-2-butenyl 4-diphosphate -> H2O + NADP + Isopentenyldiphosphate in the cytosol. (E)-4-hydroxy-3-methylbut-2-en-1-yl diphosphate reductase (EC 1.17.1.2), encoded by sth:STH1670 or ngo:NGO0072.
- trans,trans,cis-Geranylgeranyl diphosphate + 7 Isopentenyldiphosphate -> 7 PPi + 7 H+ + Bactoprenyl diphosphate in the cytosol. Di-Trans,Poly-Cis-Decaprenyl-Diphosphate:Isopentenyl-Diphosphate (EC 2.5.1.31), encoded by ngo:NGO1797.
- NADP + 2-C-methyl-D-erythritol4-phosphate <-> NADPH + H+ + 1-deoxy-D-xylulose5-phosphate in the cytosol. 1-Deoxy-D-xylulose-5-phosphate isomeroreductase (EC 1.1.1.267), encoded by ngk:NGK_2475.
- S-Farnesyl protein + H2O <-> Protein C-terminal S-farnesyl-L-cysteine + Peptide in the cytosol. CAAX protease (EC 3.4.22.-, 3.4.24.84), encoded by pyn:PNA2_1717.

Genes: dcb:C3Y92_08365, ngk:NGK_0610, ngo:NGO1675, ngk:NGK_0825, ngo:NGO1797, ngo:NGO0594, ngk:NGK_2475, sth:STH1670, ngo:NGO0072, ngk:NGK_2134, pyn:PNA2_1717